A KEGG organism pathway
Organism: Shewanella woodyi (Prokaryotes > Bacteria > other Gammaproteobacteria > Shewanella) (part 8 of 9)
Projected from a reference pathway through KEGG orthologs, so not all of it need apply to this organism.

## Further reactions
* UMP <=> Uridine. UMP + H2O <=> Uridine + Orthophosphate (R00963, EC 3.1.3.5, 3.1.3.-). Catalysed by 5'-nucleotidase: Swoo_1539; 5'-nucleotidase: Swoo_2746; 5'/3'-nucleotidase: Swoo_3345; pyrimidine 5'-nucleotidase: Swoo_2232; 5'-nucleotidase / UDP-sugar diphosphatase: Swoo_1951, Swoo_1952.
* UMP <=> Uracil. UMP + Diphosphate <=> Uracil + 5-Phospho-alpha-D-ribose 1-diphosphate (R00966, EC 2.4.2.9). Catalysed by uracil phosphoribosyltransferase: Swoo_2743.
* UMP <=> Uridine. UTP + Uridine <=> UDP + UMP (R00967). Catalysed by uridine kinase: Swoo_1979.
* UMP <=> Uridine. GTP + Uridine <=> GDP + UMP (R00968, EC 2.7.1.48). Catalysed by uridine kinase: Swoo_1979.
* UMP <=> Uridine. ITP + Uridine <=> IDP + UMP (R00970). Catalysed by uridine kinase: Swoo_1979.
* UMP <=> Uridine. dGTP + Uridine <=> dGDP + UMP (R01880). Catalysed by uridine kinase: Swoo_1979.
* UMP <=> Uridine. dTTP + Uridine <=> dTDP + UMP (R02097). Catalysed by uridine kinase: Swoo_1979.
* UMP <=> Uridine. dCTP + Uridine <=> dCDP + UMP (R02327). Catalysed by uridine kinase: Swoo_1979.
* UMP <=> Uridine. dUTP + Uridine <=> dUDP + UMP (R02332). Catalysed by uridine kinase: Swoo_1979.
* UMP <=> Uracil. UMP + H2O <=> Uracil + D-Ribose 5-phosphate (R12955, EC 3.2.2.10). Catalysed by pyrimidine/purine-5'-nucleotide nucleosidase: Swoo_3459.
* Riboflavin <=> FMN. FMN + H2O <=> Riboflavin + Orthophosphate (R00548, EC 3.1.3.102). Catalysed by FMN hydrolase / 5-amino-6-(5-phospho-D-ribitylamino)uracil phosphatase: Swoo_0490.
* Thiamin diphosphate <=> Thiamin monophosphate. Thiamin diphosphate + H2O <=> Thiamin monophosphate + Orthophosphate (R00615, EC 3.6.1.-). Catalysed by ribosome biogenesis GTPase / thiamine phosphate phosphatase: Swoo_4179.
* Thiamin diphosphate <=> Thiamin triphosphate. Thiamin diphosphate + ADP <=> Thiamin triphosphate + AMP (R11319, EC 2.7.4.3). Catalysed by adenylate kinase: Swoo_1798.
* Inositol 1-phosphate <=> myo-Inositol. Inositol 1-phosphate + H2O <=> myo-Inositol + Orthophosphate (R01185, EC 3.1.3.25). Catalysed by myo-inositol-1(or 4)-monophosphatase: Swoo_1772.
* 2-Polyprenyl-6-methoxyphenol <=> 2-Polyprenyl-6-methoxy-1,4-benzoquinone. 2-Polyprenyl-6-methoxyphenol + Oxygen <=> 2-Polyprenyl-6-methoxy-1,4-benzoquinone + H2O (R08773, EC 1.14.13.-). Catalysed by 2-octaprenyl-6-methoxyphenol hydroxylase: Swoo_3972.
* 2-Polyprenyl-6-methoxy-1,4-benzoquinone <=> 2-Polyprenyl-3-methyl-6-methoxy-1,4-benzoquinone. 2-Polyprenyl-6-methoxy-1,4-benzoquinone + S-Adenosyl-L-methionine <=> 2-Polyprenyl-3-methyl-6-methoxy-1,4-benzoquinone + S-Adenosyl-L-homocysteine (R08774). Catalysed by demethylmenaquinone methyltransferase / 2-methoxy-6-polyprenyl-1,4-benzoquinol methylase: Swoo_0527.
* 2-Polyprenyl-3-methyl-6-methoxy-1,4-benzoquinone <=> 2-Polyprenyl-3-methyl-5-hydroxy-6-methoxy-1,4-benzoquinone. 2-Polyprenyl-3-methyl-6-methoxy-1,4-benzoquinone + Reduced acceptor + Oxygen <=> 2-Polyprenyl-3-methyl-5-hydroxy-6-methoxy-1,4-benzoquinone + Acceptor + H2O (R08775, EC 1.14.13.-). Catalysed by 3-demethoxyubiquinol 3-hydroxylase: Swoo_3694.
* Links Ubiquinol and Ubiquinone. 2 Ubiquinol + Oxygen + 4 H+ <=> 2 Ubiquinone + 2 H2O + 4 H+ (R11325, EC 7.1.1.7). Catalysed by cytochrome bd ubiquinol oxidase subunit I: Swoo_1565; cytochrome bd ubiquinol oxidase subunit II: Swoo_1566.
* Links Ubiquinol and Ubiquinone. 2 Ubiquinol + Oxygen + 8 H+ <=> 2 Ubiquinone + 2 H2O + 8 H+ (R11335, EC 7.1.1.3). Catalysed by cytochrome o ubiquinol oxidase subunit II: Swoo_0433; cytochrome o ubiquinol oxidase subunit I: Swoo_0432.
* meso-2,6-Diaminoheptanedioate <=> UDP-N-acetylmuramoyl-L-alanyl-gamma-D-glutamyl-meso-2,6-diaminopimelate. ATP + UDP-N-acetylmuramoyl-L-alanyl-D-glutamate + meso-2,6-Diaminoheptanedioate <=> ADP + Orthophosphate + UDP-N-acetylmuramoyl-L-alanyl-gamma-D-glutamyl-meso-2,6-diaminopimelate (R02788, EC 6.3.2.13). Catalysed by UDP-N-acetylmuramoyl-L-alanyl-D-glutamate--2,6-diaminopimelate ligase: Swoo_4538.
* UDP-N-acetylmuramoyl-L-alanyl-gamma-D-glutamyl-meso-2,6-diaminopimelate <=> UDP-N-acetylmuramoyl-L-alanyl-D-glutamyl-6-carboxy-L-lysyl-D-alanyl-D-alanine. ATP + UDP-N-acetylmuramoyl-L-alanyl-gamma-D-glutamyl-meso-2,6-diaminopimelate + D-Alanyl-D-alanine <=> ADP + Orthophosphate + UDP-N-acetylmuramoyl-L-alanyl-D-glutamyl-6-carboxy-L-lysyl-D-alanyl-D-alanine (R04617, EC 6.3.2.10). Catalysed by UDP-N-acetylmuramoyl-tripeptide--D-alanyl-D-alanine ligase: Swoo_4537.
* UDP-N-acetylmuramoyl-L-alanyl-D-glutamyl-6-carboxy-L-lysyl-D-alanyl-D-alanine <=> Undecaprenyl-diphospho-N-acetylmuramoyl-L-alanyl-D-glutamyl-meso-2,6-diaminopimeloyl-D-alanyl-D-alanine. UDP-N-acetylmuramoyl-L-alanyl-D-glutamyl-6-carboxy-L-lysyl-D-alanyl-D-alanine + di-trans,poly-cis-Undecaprenyl phosphate <=> UMP + Undecaprenyl-diphospho-N-acetylmuramoyl-L-alanyl-D-glutamyl-meso-2,6-diaminopimeloyl-D-alanyl-D-alanine (R05630, EC 2.7.8.13). Catalysed by phospho-N-acetylmuramoyl-pentapeptide-transferase: Swoo_4536.
* Undecaprenyl-diphospho-N-acetylmuramoyl-L-alanyl-D-glutamyl-meso-2,6-diaminopimeloyl-D-alanyl-D-alanine <=> Undecaprenyl-diphospho-N-acetylmuramoyl-(N-acetylglucosamine)-L-alanyl-D-glutamyl-meso-2,6-diaminopimeloyl-D-alanyl-D-alanine. Undecaprenyl-diphospho-N-acetylmuramoyl-L-alanyl-D-glutamyl-meso-2,6-diaminopimeloyl-D-alanyl-D-alanine + UDP-N-acetyl-alpha-D-glucosamine <=> Undecaprenyl-diphospho-N-acetylmuramoyl-(N-acetylglucosamine)-L-alanyl-D-glutamyl-meso-2,6-diaminopimeloyl-D-alanyl-D-alanine + UDP (R05032, EC 2.4.1.227). Catalysed by UDP-N-acetylglucosamine--N-acetylmuramyl-(pentapeptide) pyrophosphoryl-undecaprenol N-acetylglucosamine transferase: Swoo_4533.
* UDP-glucose <=> D-Glucose 1-phosphate. UDP-glucose + H2O <=> UMP + D-Glucose 1-phosphate (R00287, EC 3.6.1.9). Catalysed by nucleoside triphosphate diphosphatase: Swoo_3352.
* Sucrose <=> D-Glucose + D-Fructose. Sucrose + H2O <=> D-Fructose + D-Glucose (R00801, EC 3.2.1.20). Catalysed by alpha-glucosidase: Swoo_2210.
* alpha,alpha-Trehalose <=> D-Glucose. alpha,alpha-Trehalose + Orthophosphate <=> D-Glucose + beta-D-Glucose 1-phosphate (R02727, EC 2.4.1.64). Catalysed by alpha,alpha-trehalose phosphorylase: Swoo_1437.
* Cellobiose <=> D-Glucose. Cellobiose + H2O <=> 2 D-Glucose (R00306, EC 3.2.1.21). Catalysed by beta-glucosidase: Swoo_1149, Swoo_3058, Swoo_4365, Swoo_4366; beta-glucosidase: Swoo_1147.
* Cellodextrin <=> Cellobiose. Cellodextrin + (n-2) H2O <=> (n-2) D-Glucose + Cellobiose (R02887, EC 3.2.1.21). Catalysed by beta-glucosidase: Swoo_1149, Swoo_3058, Swoo_4365, Swoo_4366; beta-glucosidase: Swoo_1147.
* 1,3-beta-D-Glucan <=> D-Glucose. 1,3-beta-D-Glucan + H2O <=> D-Glucose + 1,3-beta-D-Glucan (R00308, EC 3.2.1.58). Catalysed by glucan 1,3-beta-glucosidase: Swoo_4379.
* beta-D-Glucoside <=> D-Glucose. beta-D-Glucoside + H2O <=> D-Glucose + ROH (R03527, EC 3.2.1.21). Catalysed by beta-glucosidase: Swoo_1149, Swoo_3058, Swoo_4365, Swoo_4366; beta-glucosidase: Swoo_1147.
* 2,5-Dioxopentanoate <=> 2-Oxoglutarate. 2,5-Dioxopentanoate + NAD+ + H2O <=> 2-Oxoglutarate + NADH + H+ (R11768, EC 1.2.1.-). Catalysed by alpha-ketoglutaric semialdehyde dehydrogenase: Swoo_0813.
* O-Succinyl-L-homoserine <=> 2-Oxobutanoate. O-Succinyl-L-homoserine + H2O <=> 2-Oxobutanoate + Succinate + Ammonia (R00999, EC 2.5.1.48). Catalysed by cystathionine gamma-synthase: Swoo_0622.
* O-Succinyl-L-homoserine <=> L-Homocysteine. O-Succinyl-L-homoserine + Hydrogen sulfide <=> L-Homocysteine + Succinate (R01288, EC 2.5.1.48). Catalysed by cystathionine gamma-synthase: Swoo_0622.
* (Indol-3-yl)acetamide <=> Indole-3-acetate. (Indol-3-yl)acetamide + H2O <=> Indole-3-acetate + Ammonia (R03096, EC 3.5.1.4, 3.5.1.-). Catalysed by amidase: Swoo_4038; indoleacetamide hydrolase: Swoo_0229.
* 3-Indoleacetonitrile <=> Indole-3-acetate. 3-Indoleacetonitrile + 2 H2O <=> Indole-3-acetate + Ammonia (R03093, EC 3.5.5.1). Catalysed by nitrilase: Swoo_0212.
* Phenylacetyl-CoA <=> Phenylacetic acid. Phenylacetyl-CoA + H2O <=> Phenylacetic acid + CoA (R09840, EC 3.1.2.-). Catalysed by acyl-CoA thioesterase: Swoo_0223.
* L-Formylkynurenine <=> Formylanthranilate. L-Formylkynurenine + H2O <=> Formylanthranilate + L-Alanine (R03936, EC 3.7.1.3). Catalysed by kynureninase: Swoo_1405.
* Formylanthranilate <=> Anthranilate. Formylanthranilate + H2O <=> Formate + Anthranilate (R00988, EC 3.5.1.9). Catalysed by arylformamidase: Swoo_1402.
* Anthranilate <=> L-Kynurenine. L-Kynurenine + H2O <=> Anthranilate + L-Alanine (R00987, EC 3.7.1.3). Catalysed by kynureninase: Swoo_1405.
* 3-Hydroxyanthranilate <=> Cinnavalininate. 2 3-Hydroxyanthranilate + 4 Oxygen <=> Cinnavalininate + 2 Superoxide + 2 Hydrogen peroxide + 2 H+ (R02670, EC 1.11.1.21, 1.11.1.6). Catalysed by catalase: Swoo_3394, Swoo_3881, Swoo_4923; catalase-peroxidase: Swoo_3905.
* Nicotinate D-ribonucleotide <=> Deamino-NAD+. Deamino-NAD+ + H2O <=> AMP + Nicotinate D-ribonucleotide (R03004, EC 3.6.1.9). Catalysed by nucleoside triphosphate diphosphatase: Swoo_3352.
* Nicotinate D-ribonucleotide <=> Nicotinate D-ribonucleoside. Nicotinate D-ribonucleotide + H2O <=> Nicotinate D-ribonucleoside + Orthophosphate (R03346, EC 3.1.3.5). Catalysed by 5'-nucleotidase: Swoo_1539; 5'-nucleotidase: Swoo_2746; 5'/3'-nucleotidase: Swoo_3345; 5'-nucleotidase / UDP-sugar diphosphatase: Swoo_1951, Swoo_1952.
* Nicotinate D-ribonucleoside <=> Nicotinate. Nicotinate D-ribonucleoside + Orthophosphate <=> Nicotinate + alpha-D-Ribose 1-phosphate + H+ (R02295, EC 2.4.2.1). Catalysed by purine-nucleoside phosphorylase: Swoo_3422, Swoo_3546, Swoo_3884.
* NAD+ <=> NADP+. ATP + NAD+ <=> ADP + NADP+ (R00104, EC 2.7.1.23). Catalysed by NAD+ kinase: Swoo_3480.
* NAD+ <=> Nicotinamide. NAD+ + Histone N6-acetyl-L-lysine + H2O <=> Nicotinamide + Histone-L-lysine + O-Acetyl-ADP-ribose + H+ (R10633, EC 2.3.1.286). Catalysed by NAD-dependent protein deacetylase/lipoamidase: Swoo_1843.
* NAD+ <=> Nicotinamide. NAD+ + Protein N6-acetyl-L-lysine + H2O <=> Nicotinamide + Protein lysine + O-Acetyl-ADP-ribose + H+ (R10634, EC 2.3.1.286). Catalysed by NAD-dependent protein deacetylase/lipoamidase: Swoo_1843.
* NAD+ <=> NADP+. NADPH + NAD+ + H+ <=> NADP+ + NADH + H+ (R13176, EC 7.1.1.1). Catalysed by proton-translocating NAD(P)+ transhydrogenase subunit alpha: Swoo_2831; proton-translocating NAD(P)+ transhydrogenase subunit beta: Swoo_2830.
* dGDP <=> dGTP. dGTP + Pyruvate <=> dGDP + Phosphoenolpyruvate (R01858, EC 2.7.1.40). Catalysed by pyruvate kinase: Swoo_2541.
* dGDP <=> dGMP. ATP + dGMP <=> ADP + dGDP (R02090, EC 2.7.4.8). Catalysed by guanylate kinase: Swoo_4581.
* dCDP <=> dCMP. ATP + dCMP <=> ADP + dCDP (R01665, EC 2.7.4.25). Catalysed by CMP/dCMP kinase: Swoo_2310.
* 4-Methyl-2-oxopentanoate <=> L-Leucine. L-Leucine + H2O + NAD+ <=> 4-Methyl-2-oxopentanoate + Ammonia + NADH + H+ (R01088, EC 1.4.1.9). Catalysed by leucine dehydrogenase: Swoo_2710.
* Links Enzyme N6-(lipoyl)lysine + 4-Methyl-2-oxopentanoate and [Dihydrolipoyllysine-residue (2-methylpropanoyl)transferase] S-(3-methylbutanoyl)dihydrolipoyllysine. 4-Methyl-2-oxopentanoate + Enzyme N6-(lipoyl)lysine <=> [Dihydrolipoyllysine-residue (2-methylpropanoyl)transferase] S-(3-methylbutanoyl)dihydrolipoyllysine + CO2 (R01702, EC 1.2.4.4). Catalysed by 2-oxoisovalerate dehydrogenase E1 component subunit alpha: Swoo_2278; 2-oxoisovalerate dehydrogenase E1 component subunit beta: Swoo_2279; 2-oxoisovalerate dehydrogenase E1 component: Swoo_1035.
* L-Alanine <=> Pyruvate. L-Alanine + NAD+ + H2O <=> Pyruvate + Ammonia + NADH + H+ (R00396, EC 1.4.1.1). Catalysed by alanine dehydrogenase: Swoo_2485.
* L-Alanine <=> D-Alanine (R00401, EC 5.1.1.1). Catalysed by alanine racemase: Swoo_4206.
* Formate <=> CO2. Formate + NAD+ <=> H+ + CO2 + NADH (R00519, EC 1.17.1.9). Catalysed by formate dehydrogenase major subunit: Swoo_0937, Swoo_3926, Swoo_4809, Swoo_4813; formate dehydrogenase iron-sulfur subunit: Swoo_4808, Swoo_4812; formate dehydrogenase subunit gamma: Swoo_4807, Swoo_4811; formate dehydrogenase beta subunit: Swoo_3925.
* 4-Guanidinobutanamide <=> 4-Guanidinobutanoate. 4-Guanidinobutanamide + H2O <=> 4-Guanidinobutanoate + Ammonia (R03180, EC 3.5.1.4). Catalysed by amidase: Swoo_4038.
* L-Arginine <=> D-Arginine (R00567, EC 5.1.1.10). Catalysed by amino-acid racemase: Swoo_1908.
* Indole <=> L-Tryptophan. L-Serine + Indole <=> L-Tryptophan + H2O (R00674, EC 4.2.1.20). Catalysed by tryptophan synthase alpha chain: Swoo_2917; tryptophan synthase beta chain: Swoo_2916; tryptophan synthase beta chain: Swoo_2012.
* Pyridoxal phosphate <=> Pyridoxamine phosphate. Pyridoxamine phosphate + H2O + Oxygen <=> Pyridoxal phosphate + Ammonia + Hydrogen peroxide (R00277, EC 1.4.3.5). Catalysed by pyridoxamine 5'-phosphate oxidase: Swoo_2060.
* Pyridoxamine phosphate <=> Pyridoxamine. ATP + Pyridoxamine <=> ADP + Pyridoxamine phosphate (R02493, EC 2.7.1.35). Catalysed by pyridoxine kinase: Swoo_4637.
* D-Gluconic acid <=> D-Glucono-1,5-lactone. D-Glucono-1,5-lactone + H2O <=> D-Gluconic acid (R01519, EC 3.1.1.17). Catalysed by gluconolactonase: Swoo_3940.
* O-Phospho-L-serine <=> L-Cysteine. O-Phospho-L-serine + Hydrogen sulfide <=> L-Cysteine + Orthophosphate (R07274, EC 2.5.1.47). Catalysed by cysteine synthase: Swoo_2550, Swoo_2857.
* Thymine <=> Thymidine. Thymidine + Orthophosphate <=> Thymine + 2-Deoxy-D-ribose 1-phosphate (R01570, EC 2.4.2.4). Catalysed by thymidine phosphorylase: Swoo_3548.
* Thymidine <=> dTMP. ATP + Thymidine <=> ADP + dTMP (R01567, EC 2.7.1.21). Catalysed by thymidine kinase: Swoo_3233.
* dTTP <=> dTMP. dTTP + H2O <=> dTMP + Diphosphate (R11323, EC 3.6.1.9, 3.6.1.-). Catalysed by nucleoside triphosphate diphosphatase: Swoo_3352; nucleoside triphosphate pyrophosphatase: Swoo_4399.
* dTMP <=> Thymine. dTMP + H2O <=> Thymine + 2-Deoxy-D-ribose 1-phosphate (R12956, EC 3.2.2.10). Catalysed by pyrimidine/purine-5'-nucleotide nucleosidase: Swoo_3459.
* Thymidine <=> dTMP. dTMP + H2O <=> Thymidine + Orthophosphate (R01569, EC 3.1.3.5, 3.1.3.89, 3.1.3.-). Catalysed by 5'-nucleotidase: Swoo_1539; 5'-nucleotidase: Swoo_2746; 5'/3'-nucleotidase: Swoo_3345; 5'-deoxynucleotidase: Swoo_2265; pyrimidine 5'-nucleotidase: Swoo_2232; 5'-nucleotidase / UDP-sugar diphosphatase: Swoo_1951, Swoo_1952.
* 7,8-Diaminononanoate <=> 8-Amino-7-(carboxyamino)nonanoate. 7,8-Diaminononanoate + CO2 <=> 8-Amino-7-(carboxyamino)nonanoate (R12933, EC 6.3.3.3). Catalysed by dethiobiotin synthetase: Swoo_1869.
* 3-Hydroxypimeloyl-CoA <=> 3-Oxopimeloyl-CoA. 3-Hydroxypimeloyl-CoA + NAD+ <=> 3-Oxopimeloyl-CoA + NADH + H+ (R05305, EC 1.1.1.35). Catalysed by 3-hydroxyacyl-CoA dehydrogenase / enoyl-CoA hydratase / 3-hydroxybutyryl-CoA epimerase: Swoo_3026; 3-hydroxyacyl-CoA dehydrogenase / enoyl-CoA hydratase / 3-hydroxybutyryl-CoA epimerase / enoyl-CoA isomerase: Swoo_0021; 3-hydroxyacyl-CoA dehydrogenase: Swoo_0214.
* 3-Oxopimeloyl-CoA <=> Glutaryl-CoA. 3-Oxopimeloyl-CoA + CoA <=> Glutaryl-CoA + Acetyl-CoA (R05586, EC 2.3.1.16). Catalysed by acetyl-CoA acyltransferase: Swoo_0020, Swoo_3027.
* Biotin <=> Biotinyl-5'-AMP. ATP + Biotin <=> Diphosphate + Biotinyl-5'-AMP (R01074, EC 6.3.4.15). Catalysed by BirA family transcriptional regulator, biotin operon repressor / biotin---[acetyl-CoA-carboxylase] ligase: Swoo_4706.
* Biotinyl-5'-AMP <=> Holo-[carboxylase]. Biotinyl-5'-AMP + Apo-[carboxylase] <=> AMP + Holo-[carboxylase] (R05145, EC 6.3.4.15). Catalysed by BirA family transcriptional regulator, biotin operon repressor / biotin---[acetyl-CoA-carboxylase] ligase: Swoo_4706.
* HCO3- <=> CO2. HCO3- + H+ <=> CO2 + H2O (R10092, EC 4.2.1.1). Catalysed by carbonic anhydrase: Swoo_2185.
* Starch <=> alpha-D-Glucose. Starch + H2O <=> D-Glucose + Starch (R01790, EC 3.2.1.3). Catalysed by glucoamylase: Swoo_2201.
* Starch <=> Cyclomaltodextrin (R11260, EC 2.4.1.19). Catalysed by cyclomaltodextrin glucanotransferase: Swoo_3416.
* Maltose <=> D-Glucose. Maltose + H2O <=> 2 D-Glucose (R00028, EC 3.2.1.20). Catalysed by alpha-glucosidase: Swoo_2210.
* Tetrahydrobiopterin <=> 4a-Hydroxytetrahydrobiopterin. L-Phenylalanine + Tetrahydrobiopterin + Oxygen <=> L-Tyrosine + 4a-Hydroxytetrahydrobiopterin (R07211, EC 1.14.16.1). Catalysed by phenylalanine-4-hydroxylase: Swoo_1715.
* 4a-Hydroxytetrahydrobiopterin <=> Dihydrobiopterin. 4a-Hydroxytetrahydrobiopterin <=> Dihydrobiopterin + H2O (R04734, EC 4.2.1.96). Catalysed by 4a-hydroxytetrahydrobiopterin dehydratase: Swoo_1716.
* Tetrahydrobiopterin <=> 7,8-Dihydrobiopterin. Tetrahydrobiopterin + NADP+ <=> 7,8-Dihydrobiopterin + NADPH + H+ (R11765, EC 1.5.1.3). Catalysed by dihydrofolate reductase: Swoo_1009.
* Naringenin <=> Naringenin 7-O-beta-D-glucoside. Naringenin 7-O-beta-D-glucoside + H2O <=> Naringenin + beta-D-Glucose (R13081, EC 3.2.1.21). Catalysed by beta-glucosidase: Swoo_1149, Swoo_3058, Swoo_4365, Swoo_4366; beta-glucosidase: Swoo_1147.
* (S)-4-Hydroxymandelonitrile <=> Dhurrin. Dhurrin + H2O <=> (S)-4-Hydroxymandelonitrile + beta-D-Glucose (R10035, EC 3.2.1.21). Catalysed by beta-glucosidase: Swoo_1149, Swoo_3058, Swoo_4365, Swoo_4366; beta-glucosidase: Swoo_1147.
* Galactosylceramide <=> Sulfatide. Sulfatide + H2O <=> Galactosylceramide + Sulfate (R04856, EC 3.1.6.8). Catalysed by arylsulfatase A: Swoo_3660.
* Reduced FMN <=> Dimethylbenzimidazole. Reduced FMN + Oxygen <=> Dimethylbenzimidazole + D-Erythrose 4-phosphate + H2O (R09083, EC 1.13.11.79). Catalysed by 5,6-dimethylbenzimidazole synthase: Swoo_1863.
* Reduced FMN <=> Prenylated FMNH2. Dimethylallyl phosphate + Reduced FMN <=> Prenylated FMNH2 + Orthophosphate (R11225, EC 2.5.1.129). Catalysed by flavin prenyltransferase: Swoo_3819.
* Formaldehyde <=> S-(Hydroxymethyl)glutathione. Glutathione + Formaldehyde <=> S-(Hydroxymethyl)glutathione (R06982, EC 4.4.1.22). Catalysed by S-(hydroxymethyl)glutathione synthase: Swoo_0373.
* S-(Hydroxymethyl)glutathione <=> S-Formylglutathione. S-(Hydroxymethyl)glutathione + NAD+ <=> S-Formylglutathione + NADH + H+ (R06983, EC 1.1.1.284). Catalysed by S-(hydroxymethyl)glutathione dehydrogenase / alcohol dehydrogenase: Swoo_0375.
* S-Formylglutathione <=> Formate. S-Formylglutathione + H2O <=> Formate + Glutathione (R00527, EC 3.1.2.12). Catalysed by S-formylglutathione hydrolase: Swoo_0376.
* Methylamine <=> N-Methyl-L-glutamate. Methylamine + L-Glutamate <=> Ammonia + N-Methyl-L-glutamate (R01586, EC 2.1.1.21). Catalysed by methylamine---glutamate N-methyltransferase subunit C: Swoo_3007.
* Trimethylamine <=> Trimethylamine N-oxide. Trimethylamine + 2 Ferricytochrome c + H2O <=> Trimethylamine N-oxide + 2 Ferrocytochrome c + 2 H+ (R02560, EC 1.7.2.3). Catalysed by trimethylamine-N-oxide reductase (cytochrome c): Swoo_3526.
* Molybdoenzyme molybdenum cofactor <=> Guanylyl molybdenum cofactor. Molybdoenzyme molybdenum cofactor + GTP <=> Guanylyl molybdenum cofactor + Diphosphate (R11581, EC 2.7.7.77). Catalysed by molybdenum cofactor guanylyltransferase: Swoo_0084.
* Molybdoenzyme molybdenum cofactor <=> Cytidylyl molybdenum cofactor. Molybdoenzyme molybdenum cofactor + CTP <=> Cytidylyl molybdenum cofactor + Diphosphate (R11582, EC 2.7.7.76). Catalysed by molybdenum cofactor cytidylyltransferase: Swoo_2951.
* 5-Oxoproline <=> L-Glutamate. ATP + 5-Oxoproline + 2 H2O <=> ADP + Orthophosphate + L-Glutamate (R00251, EC 3.5.2.9). Catalysed by 5-oxoprolinase (ATP-hydrolysing) subunit A: Swoo_0008, Swoo_1736; 5-oxoprolinase (ATP-hydrolysing) subunit B: Swoo_0010; 5-oxoprolinase (ATP-hydrolysing) subunit C: Swoo_0009.
* Propanoate <=> Propanoyl-CoA. ATP + Propanoate + CoA <=> AMP + Diphosphate + Propanoyl-CoA (R00925, EC 6.2.1.1, 6.2.1.17). Catalysed by acetyl-CoA synthetase: Swoo_2725; propionyl-CoA synthetase: Swoo_3221.
* Propanoate <=> Propanoyl phosphate. ATP + Propanoate <=> ADP + Propanoyl phosphate (R01353, EC 2.7.2.1). Catalysed by acetate kinase: Swoo_2886.
* myo-Inositol 4-phosphate <=> myo-Inositol. myo-Inositol 4-phosphate + H2O <=> myo-Inositol + Orthophosphate (R01186, EC 3.1.3.25). Catalysed by myo-inositol-1(or 4)-monophosphatase: Swoo_1772.
* N-Carbamoylputrescine <=> Putrescine. N-Carbamoylputrescine + H2O <=> Putrescine + CO2 + Ammonia (R01152, EC 3.5.1.53). Catalysed by N-carbamoylputrescine amidase: Swoo_2009.
* Putrescine <=> N-Acetylputrescine. Acetyl-CoA + Putrescine <=> CoA + N-Acetylputrescine (R01154, EC 2.3.1.57). Catalysed by diamine N-acetyltransferase: Swoo_3441.
* 5-Hydroxy-N-formylkynurenine <=> 5-Hydroxykynurenine. 5-Hydroxy-N-formylkynurenine + H2O <=> 5-Hydroxykynurenine + Formate (R04911, EC 3.5.1.9). Catalysed by arylformamidase: Swoo_1402.
* 3,4-Dihydroxymandelaldehyde <=> 3,4-Dihydroxyphenylethyleneglycol. 3,4-Dihydroxyphenylethyleneglycol + NAD+ <=> 3,4-Dihydroxymandelaldehyde + NADH + H+ (R04880, EC 1.1.1.1). Catalysed by S-(hydroxymethyl)glutathione dehydrogenase / alcohol dehydrogenase: Swoo_0375; acetaldehyde dehydrogenase / alcohol dehydrogenase: Swoo_2241; alcohol dehydrogenase: Swoo_1359.
* Creatinine <=> N-Methylhydantoin. Creatinine + H2O <=> N-Methylhydantoin + Ammonia (R02922, EC 3.5.4.21). Catalysed by cytosine/creatinine deaminase: Swoo_1853.
* N-Methylhydantoin <=> N-Carbamoylsarcosine. ATP + N-Methylhydantoin + 2 H2O <=> ADP + Orthophosphate + N-Carbamoylsarcosine (R03187, EC 3.5.2.14). Catalysed by N-methylhydantoinase A: Swoo_4028; N-methylhydantoinase B: Swoo_4027.
* L-Glutamate 5-semialdehyde <=> L-Glutamate. L-Glutamate 5-semialdehyde + NAD+ + H2O <=> L-Glutamate + NADH + H+ (R00245, EC 1.2.1.88). Catalysed by RHH-type transcriptional regulator, proline utilization regulon repressor / proline dehydrogenase / delta 1-pyrroline-5-carboxylate dehydrogenase: Swoo_0714.
* 3'-Phosphoadenylyl sulfate <=> Adenylyl sulfate. 3'-Phosphoadenylyl sulfate + H2O <=> Adenylyl sulfate + Orthophosphate (R00508, EC 3.1.3.7). Catalysed by 3'(2'), 5'-bisphosphate nucleotidase: Swoo_4717.
* sn-Glycerol 3-phosphate <=> Glycerone phosphate. sn-Glycerol 3-phosphate + NAD+ <=> Glycerone phosphate + NADH + H+ (R00842, EC 1.1.1.94). Catalysed by glycerol-3-phosphate dehydrogenase (NAD(P)+): Swoo_4874.
* sn-Glycerol 3-phosphate <=> Glycerone phosphate. sn-Glycerol 3-phosphate + NADP+ <=> Glycerone phosphate + NADPH + H+ (R00844, EC 1.1.1.94). Catalysed by glycerol-3-phosphate dehydrogenase (NAD(P)+): Swoo_4874.
* sn-Glycerol 3-phosphate <=> Glycerol. ATP + Glycerol <=> ADP + sn-Glycerol 3-phosphate (R00847, EC 2.7.1.30). Catalysed by glycerol kinase: Swoo_4544.
* sn-Glycerol 3-phosphate <=> Glycerone phosphate. sn-Glycerol 3-phosphate + FAD <=> Glycerone phosphate + FADH2 (R00848, EC 1.1.5.3). Catalysed by glycerol-3-phosphate dehydrogenase: Swoo_0935, Swoo_4358.
* sn-Glycerol 3-phosphate <=> 1-Acyl-sn-glycerol 3-phosphate. Acyl phosphate + sn-Glycerol 3-phosphate <=> 1-Acyl-sn-glycerol 3-phosphate + Orthophosphate (R12241, EC 2.3.1.275). Catalysed by acyl phosphate:glycerol-3-phosphate acyltransferase: Swoo_1158.
* Acylglycerone phosphate <=> O-Alkylglycerone phosphate. Acylglycerone phosphate + Long-chain alcohol <=> O-Alkylglycerone phosphate + Long-chain acid anion (R04311, EC 2.5.1.26). Catalysed by alkyldihydroxyacetonephosphate synthase: Swoo_4359.
* 1-Organyl-2-lyso-sn-glycero-3-phosphocholine <=> 1-Radyl-2-acyl-sn-glycero-3-phosphocholine. 1-Radyl-2-acyl-sn-glycero-3-phosphocholine + H2O <=> 1-Organyl-2-lyso-sn-glycero-3-phosphocholine + Carboxylate (R07387, EC 3.1.1.4). Catalysed by phospholipase A1/A2: Swoo_0786.
* 1,2-Diacyl-sn-glycerol <=> Phosphatidate. ATP + 1,2-Diacyl-sn-glycerol <=> ADP + Phosphatidate (R02240, EC 2.7.1.107). Catalysed by diacylglycerol kinase (ATP): Swoo_1989.
* N-Acetyl-D-glucosamine 6-phosphate <=> D-Glucosamine 6-phosphate. N-Acetyl-D-glucosamine 6-phosphate + H2O <=> D-Glucosamine 6-phosphate + Acetate (R02059, EC 3.5.1.25). Catalysed by N-acetylglucosamine-6-phosphate deacetylase: Swoo_1313.
* 1-Aminocyclopropane-1-carboxylate <=> 2-Oxobutanoate. 1-Aminocyclopropane-1-carboxylate + H2O <=> 2-Oxobutanoate + Ammonia (R00997, EC 3.5.99.7). Catalysed by 1-aminocyclopropane-1-carboxylate deaminase: Swoo_1941.
* Taurocholate <=> Cholic acid. Taurocholate + H2O <=> Cholic acid + Taurine (R02797, EC 3.5.1.24). Catalysed by choloylglycine hydrolase: Swoo_2365.
* Glycocholate <=> Cholic acid. Glycocholate + H2O <=> Cholic acid + Glycine (R05835, EC 3.5.1.24). Catalysed by choloylglycine hydrolase: Swoo_2365.
* Globotriaosylceramide <=> Globoside. H2O + Globoside <=> N-Acetyl-D-galactosamine + Globotriaosylceramide (R05963, EC 3.2.1.52). Catalysed by hexosaminidase: Swoo_0561, Swoo_1311, Swoo_3941.
* GM3 <=> GM2. GM2 + H2O <=> GM3 + N-Acetyl-D-galactosamine (R06004, EC 3.2.1.52). Catalysed by hexosaminidase: Swoo_0561, Swoo_1311, Swoo_3941.
* CDP-diacylglycerol <=> Phosphatidylglycerophosphate. CDP-diacylglycerol + sn-Glycerol 3-phosphate <=> CMP + Phosphatidylglycerophosphate (R01801, EC 2.7.8.5). Catalysed by CDP-diacylglycerol---glycerol-3-phosphate 3-phosphatidyltransferase: Swoo_2152.
* Phosphatidylglycerophosphate <=> Phosphatidylglycerol. Phosphatidylglycerophosphate + H2O <=> Phosphatidylglycerol + Orthophosphate (R02029, EC 3.1.3.27). Catalysed by phosphatidylglycerophosphatase A: Swoo_1388; phosphatidylglycerophosphatase B: Swoo_0462.
* Cardiolipin <=> Phosphatidylglycerol. 2 Phosphatidylglycerol <=> Cardiolipin + Glycerol (R07390, EC 2.7.8.-). Catalysed by cardiolipin synthase A/B: Swoo_2290.
* D-Glucose 6-phosphate <=> D-Glucose. ATP + D-Glucose <=> ADP + D-Glucose 6-phosphate (R00299, EC 2.7.1.2). Catalysed by glucokinase: Swoo_0562.
* D-Glucose 6-phosphate <=> D-Fructose 6-phosphate (R00771, EC 5.3.1.9). Catalysed by glucose-6-phosphate isomerase: Swoo_1279.
* Lactosylceramide sulfate <=> Gangliotriaosylceramide-II3 sulfate. Gangliotriaosylceramide-II3 sulfate + H2O <=> Lactosylceramide sulfate + N-Acetyl-D-galactosamine (R12963, EC 3.2.1.52). Catalysed by hexosaminidase: Swoo_0561, Swoo_1311, Swoo_3941.
* Lactosylceramide <=> Lactosylceramide sulfate. Lactosylceramide sulfate + H2O <=> Lactosylceramide + Sulfate (R12961, EC 3.1.6.8). Catalysed by arylsulfatase A: Swoo_3660.
* Glutathione <=> Cys-Gly. Glutathione + H2O <=> Cys-Gly + L-Glutamate (R00494, EC 3.4.19.13). Catalysed by gamma-glutamyltranspeptidase / glutathione hydrolase: Swoo_0999, Swoo_1929.
* Cys-Gly <=> Glycine + L-Cysteine. Cys-Gly + H2O <=> L-Cysteine + Glycine (R00899, EC 3.4.11.1, 3.4.11.2, 3.4.11.23, 3.4.13.-). Catalysed by leucyl aminopeptidase: Swoo_1076, Swoo_2996, Swoo_3188, Swoo_3602; aminopeptidase N: Swoo_0962, Swoo_2134; dipeptidase D: Swoo_1928, Swoo_3603; PepB aminopeptidase: Swoo_3796.
* Glutathione <=> (5-L-Glutamyl)-L-amino acid. Glutathione + L-Amino acid <=> Cys-Gly + (5-L-Glutamyl)-L-amino acid (R01262, EC 2.3.2.2). Catalysed by gamma-glutamyltranspeptidase / glutathione hydrolase: Swoo_0999, Swoo_1929.
* Glutathione <=> R-S-Glutathione. RX + Glutathione <=> Halide + R-S-Glutathione (R03522, EC 2.5.1.18). Catalysed by glutathione S-transferase: Swoo_0127, Swoo_0424, Swoo_0907, Swoo_0994, Swoo_1972, Swoo_3219.
* R-S-Glutathione <=> R-S-Cysteinylglycine. R-S-Glutathione + H2O <=> R-S-Cysteinylglycine + L-Glutamate (R03916, EC 2.3.2.2). Catalysed by gamma-glutamyltranspeptidase / glutathione hydrolase: Swoo_0999, Swoo_1929.
* R-S-Cysteinylglycine <=> S-Substituted L-cysteine. R-S-Cysteinylglycine + H2O <=> S-Substituted L-cysteine + Glycine (R04951, EC 3.4.11.1, 3.4.11.2, 3.4.11.23, 3.4.13.-). Catalysed by leucyl aminopeptidase: Swoo_1076, Swoo_2996, Swoo_3188, Swoo_3602; aminopeptidase N: Swoo_0962, Swoo_2134; dipeptidase D: Swoo_1928, Swoo_3603; PepB aminopeptidase: Swoo_3796.
* Glutathione disulfide <=> Glutathione. 2 Glutathione + NADP+ <=> Glutathione disulfide + NADPH + H+ (R00115, EC 1.8.1.7). Catalysed by glutathione reductase (NADPH): Swoo_0121.
* Glutathione disulfide <=> Glutathione. Hydrogen peroxide + 2 Glutathione <=> Glutathione disulfide + 2 H2O (R00274, EC 1.11.1.9). Catalysed by glutathione peroxidase: Swoo_3447.
* Glutathione disulfide <=> Glutathione. 2 Glutathione + ROOH <=> Glutathione disulfide + H2O + ROH (R12578, EC 1.11.1.27). Catalysed by glutaredoxin/glutathione-dependent peroxiredoxin: Swoo_0147.
* Nitroalkane <=> Nitrite. Ethylnitronate + Oxygen + Reduced FMN <=> Acetaldehyde + Nitrite + FMN + H2O (R00025, EC 1.13.12.16). Catalysed by nitronate monooxygenase: Swoo_3596.
* Peptide <=> L-Proline. Peptide + H2O <=> L-Proline + Peptide (R00135, EC 3.4.11.5). Catalysed by proline iminopeptidase: Swoo_2262, Swoo_4617.
* 4-Hydroxy-2-oxoglutarate <=> Glyoxylate. 4-Hydroxy-2-oxoglutarate <=> Pyruvate + Glyoxylate (R00470, EC 4.1.3.42). Catalysed by 2-dehydro-3-deoxyphosphogluconate aldolase / (4S)-4-hydroxy-2-oxoglutarate aldolase: Swoo_2536.
* L-Asparagine <=> L-Aspartate. L-Asparagine + H2O <=> L-Aspartate + Ammonia (R00485, EC 3.5.1.1). Catalysed by L-asparaginase: Swoo_2298; L-asparaginase / beta-aspartyl-peptidase: Swoo_2686.

Name of this pathway: Metabolic pathways - Shewanella woodyi
KEGG pathway swd01100
